One subsystem of SRR9220554.asm1 (Gibbons-Lab/2021_microbiome_course_data), a genome-scale metabolic model of an organism or community that the file does not name: 3 reactions and 2 genes.
The model file names no subsystems; reactions are grouped by the subsystem or pathway that their identifiers have in BiGG, VMH, KEGG or MetaCyc, so a group may be only a fragment of its pathway.

1. FUCpts
   L-fuculose [extracellular space] + Phosphoenolpyruvate [cytosol] => L-Fuculose 1-phosphate [cytosol] + Pyruvate [cytosol]

2. GLCADpts
   Alpha D-glucose [extracellular space] + Phosphoenolpyruvate [cytosol] => Alpha-D-glucose 6 phosphate [cytosol] + Pyruvate [cytosol]
   Genes: k141_23_292

3. D-sorbitol transport via PEP:Pyr PTS
   Phosphoenolpyruvate [cytosol] + D-Sorbitol [extracellular space] => Pyruvate [cytosol] + D-Sorbitol 6-phosphate [cytosol]
   Genes: k141_23_489

Subsystem: PEP-dependent transporter